Cardiolipin Biosynthesis CL(8:0/18:0/i-18:0/25:0) (SMP0239522)

Organism: Homo sapiens
Category: Metabolite Pathway / Metabolic

Reactions among these elements:
1. Dihydroxyacetone phosphate + NADH => Glycerol 3-phosphate + NAD; catalyst: Glycerol-3-phosphate dehydrogenase [NAD(+)], cytoplasmic (GPD1)
2. Octanoyl-CoA + Glycerol 3-phosphate => Coenzyme A + LysoPA(8:0/0:0); catalyst: Glycerol-3-phosphate acyltransferase (GPAM)
3. LysoPA(8:0/0:0) + Stearoyl-CoA => Coenzyme A + PA(8:0/18:0); catalyst: 1-Acyl-sn-glycerol-3-phosphate acyltransferase epsilon

Proteins:
Glycerol-3-phosphate dehydrogenase [NAD(+)], cytoplasmic (GPD1, P21695); 1-Acyl-sn-glycerol-3-phosphate acyltransferase epsilon (AGPAT5, Q9NUQ2); Phosphatidate cytidylyltransferase 2 (CDS2, O95674); CDP-diacylglycerol--glycerol-3-phosphate 3-phosphatidyltransferase, mitochondrial (PGS1, Q32NB8); Phosphatidylglycerophosphatase and protein-tyrosine phosphatase 1 (PTPMT1, Q8WUK0); Cardiolipin synthase (CRLS1, Q9UJA2); Glycerol-3-phosphate acyltransferase

Genes in the diagram:
GPAM

Metabolites:
Coenzyme A; Cytidine monophosphate; Cytidine triphosphate; Dihydroxyacetone phosphate; Glycerol 3-phosphate; Hydrogen Ion; LysoPA(8:0/0:0); NAD; NADH; Octanoyl-CoA; PA(8:0/18:0); PG(16:0/16:0); Phosphate; Pyrophosphate; Stearoyl-CoA; Water

Summary:
Cardiolipin (CL) is an important component of the inner mitochondrial membrane where it constitutes about 20% of the total lipid composition. It is essential for the optimal function of numerous enzymes that are involved in mitochondrial energy metabolism (Wikipedia). Cardiolipin biosynthesis occurs mainly in the mitochondria, but there also exists an alternative synthesis route for CDP-diacylglycerol that takes place in the endoplasmic reticulum. This second route may supplement this pathway. All membrane-localized enzymes are coloured dark green in the image. First, dihydroxyacetone phosphate (or glycerone phosphate) from glycolysis is used by the cytosolic enzyme glycerol-3-phosphate dehydrogenase [NAD(+)] to synthesize sn-glycerol 3-phosphate. Second, the mitochondrial outer membrane enzyme glycerol-3-phosphate acyltransferase esterifies an acyl-group to the sn-1 position of sn-glycerol 3-phosphate to form 1-acyl-sn-glycerol 3-phosphate (lysophosphatidic acid or LPA). Third, the enzyme 1-acyl-sn-glycerol-3-phosphate acyltransferase converts LPA into phosphatidic acid (PA or 1,2-diacyl-sn-glycerol 3-phosphate) by esterifying an acyl-group to the sn-2 position of the glycerol backbone. PA is then transferred to the inner mitochondrial membrane to continue cardiolipin synthesis. Fourth, magnesium-dependent phosphatidate cytidylyltransferase catalyzes the conversion of PA into CDP-diacylglycerol. Fifth, CDP-diacylglycerol--glycerol-3-phosphate 3-phosphatidyltransferase synthesizes phosphatidylglycerophosphate (PGP). Sixth, phosphatidylglycerophosphatase and protein-tyrosine phosphatase dephosphorylates PGP to form phosphatidylglycerol (PG). Last, cardiolipin synthase catalyzes the synthesis of cardiolipin by transferring a phosphatidyl group from a second CDP-diacylglycerol to PG. It requires a divalent metal cation cofactor.

References:
PMID 16678169, PMID 21173190, PMID 22409430, PMID 16460752, PMID 24549054, PMID 7772607, PMID 14702039, PMID 17974005